Gut microbiome atlas model msp_1234, a genome-scale metabolic model of Parvimonas micra (metagenomic species pangenome msp_1234): subsystems with one or two reactions
The model file names no subsystems; reactions are grouped by the subsystem or pathway that their identifiers have in BiGG, VMH, KEGG or MetaCyc, so a group may be only a fragment of its pathway.

1. Pyrophosphate phosphohydrolase, EC 3.6.1.1
   H2O + PPi => 2 Phosphate + 2 H+  (cytosol)
Subsystem: (aminomethyl)phosphonate degradation

1. pyruvate:NAD+ 2-oxidoreductase (CoA-acetylating), EC 1.2.4.1, 1.8.1.4, 2.3.1.12, 1.2.1.51
   NAD + CoA + Pyruvate => NADH + CO2 + Acetyl-CoA  (cytosol)
Subsystem: pyruvate fermentation to acetate and lactate I

1. Superoxide:superoxide oxidoreductase, EC 1.15.1.1
   2 O2- => O2 + H2O2  (cytosol)
Subsystem: superoxide radicals degradation

1. GTP 7,8-8,9-dihydrolase, EC 3.5.4.16
   H2O + GTP => Formate + H+ + 7,8-Dihydroneopterin 3'-triphosphate  (cytosol)
Subsystem: superpathway of chorismate metabolism

1. 3'-Phospho-5'-adenylyl sulfate 3'(2')-phosphohydrolase, EC 3.1.3.7
   H2O + 3-phosphoadenylylsulfate => Phosphate + H+ + APS  (cytosol)
2. Sulfite:oxygen oxidoreductase, EC 1.8.3.1
   H2O + O2 + Sulfite => H2O2 + Sulfate + H+  (cytosol)
Subsystem: Sulfur metabolism

1. O-Acetyl-L-homoserine acetate-lyase (adding methanethiol), EC 2.5.1.49, 4.2.99.10
   MTTL + O-Acetyl-L-homoserine => Acetate + L-Methionine + H+  (cytosol)
Subsystem: S-methyl-5-thio-alpha-D-ribose 1-phosphate degradation II

1. L-Citrulline N5-carbamoyldihydrolase, EC 3.5.1.20
   H2O + 2 H+ + Citrulline => CO2 + NH3 + Ornithine  (cytosol)
Subsystem: L-proline biosynthesis II (from arginine)

1. L-Phenylalanine:2-oxoglutarate aminotransferase, EC 2.6.1.1, 2.6.1.1, 2.6.1.9, 2.6.1.5, 2.6.1.57, 2.6.1.58, 2.6.1.9
   2-Oxoglutarate + L-Phenylalanine <=> L-Glutamate + Phenylpyruvate  (cytosol)
2. S-Adenosyl-L-methionine:caffeoyl-CoA 3-O-methyltransferase, EC 2.1.1.104
   S-Adenosyl-L-methionine + Caffeoyl-CoA => S-Adenosyl-homocysteine + H+ + Feruloyl-CoA  (cytosol)
Subsystem: Phenylalanine metabolism

1. ATP:alpha-D-glucose-1-phosphate adenyltransferase, EC 2.7.7.27
   ATP + Glucose-1-phosphate <=> PPi + ADPglucose  (cytosol)
2. beta-D-Glucose 1-phosphate 1,6-phosphomutase, EC 5.4.2.6
   beta-D-Glucose 1-phosphate <=> beta-D-Glucose 6-phosphate  (cytosol)
Subsystem: Starch and sucrose metabolism

1. D-Fructose 6-phosphate:D-glyceraldehyde-3-phosphate glycolaldehyde, EC 2.2.1.1
   D-fructose-6-phosphate + Glyceraldehyde3-phosphate <=> D-Xylulose5-phosphate + D-Erythrose4-phosphate  (cytosol)
2. Sedoheptulose 1,7-bisphosphate D-glyceraldehyde-3-phosphate-lyase, EC 4.1.2.13
   Sedoheptulose 1,7-bisphosphate <=> Glycerone-phosphate + D-Erythrose4-phosphate  (cytosol)
Subsystem: Carbon fixation in photosynthetic organisms

1. myo-Inositol 1-phosphate phosphahydrolase, EC 3.1.3.25
   H2O + Inositol 1-phosphate => Phosphate + H+ + L-Inositol  (cytosol)
2. myo-Inositol 4-phosphate phosphahydrolase, EC 3.1.3.25
   H2O + Inositol 4-phosphate => Phosphate + H+ + L-Inositol  (cytosol)
Subsystem: Inositol phosphate metabolism

1. Palmitoyl-CoA hydrolase, EC 3.1.2.2, 3.1.2.22
   H2O + Palmitoyl-CoA => CoA + H+ + Palmitate  (cytosol)
2. (3R)-3-Hydroxyacyl-CoA:NADP+ oxidoreductase, EC 1.1.1.36
   NADPH + H+ + 3-Oxoacyl-CoA => NADP + (R)-3-Hydroxyacyl-CoA  (cytosol)
Subsystem: Fatty acid elongation

1. (S)-3-Hydroxy-3-methylglutaryl-CoA acetoacetate-lyase, EC 4.1.3.4
   HMG-CoA <=> Acetyl-CoA + Acetoacetate  (cytosol)
2. (R)-3-Hydroxybutanoate:NAD+ oxidoreductase, EC 1.1.1.30
   NAD + (R)-3-Hydroxybutanoate <=> NADH + H+ + Acetoacetate  (cytosol)
Subsystem: Synthesis and degradation of ketone bodies

1. UDP galactose:undecaprenyl-phosphate galactose phosphotransferase, EC 2.7.8.6
   UDP-galactose + Undecaprenylphosphate <=> UMP + alpha-D-Galactosyl-diphosphoundecaprenol  (cytosol)
Subsystem: succinoglycan biosynthesis

1. D-Gluconate:NAD+ 5-oxidoreductase, EC 1.1.1.69
   NADH + H+ + 5-Dehydrogluconate => NAD + GLCN  (cytosol)
2. D-Gluconate:NADP+ 5-oxidoreductase, EC 1.1.1.69
   NADPH + H+ + 5-Dehydrogluconate => NADP + GLCN  (cytosol)
Subsystem: L-idonate degradation

1. ATP:Sedoheptulose 7-phosphate 1-phosphotransferase, EC 2.7.1.11
   ATP + Sedoheptulose7-phosphate => ADP + Sedoheptulose 1,7-bisphosphate  (cytosol)
Subsystem: sedoheptulose bisphosphate bypass

1. Retinol:NAD+ oxidoreductase, EC 1.1.1.105, 1.1.1.1
   NADH + H+ + Retinal => NAD + Retinol  (cytosol)
Subsystem: Retinol metabolism

1. L-Aspartate-4-semialdehyde hydro-lyase (adding pyruvate and, EC 4.2.1.52
   Pyruvate + L-Aspartate4-semialdehyde => 2 H2O + H+ + Dihydrodipicolinate  (cytosol)
Subsystem: L-lysine biosynthesis I

1. Indole-3-acetaldehyde:NAD+ oxidoreductase, EC 1.2.1.3
   H2O + NAD + Indoleacetaldehyde => NADH + 2 H+ + Indoleacetate  (cytosol)
2. 5-Hydroxyindoleacetaldehyde:NAD+ oxidoreductase, EC 1.2.1.3
   H2O + NAD + 5-Hydroxyindoleacetaldehyde => NADH + 2 H+ + 5-Hydroxyindoleacetate  (cytosol)
Subsystem: Tryptophan metabolism

1. 4-Hydroxyphenylacetate:CoA ligase (AMP-forming), EC 6.2.1.30, 6.2.1.-
   ATP + CoA + H+ + 4-Hydroxyphenylacetate => PPi + AMP + 4-Hydroxyphenylacetyl-CoA  (cytosol)
2. 3,4-Dihydroxyphenylethyleneglycol:NAD+ oxidoreductase, EC 1.1.1.1
   NADH + H+ + 3,4-Dihydroxymandelaldehyde => NAD + 3,4-Dihydroxyphenylethyleneglycol  (cytosol)
Subsystem: Tyrosine metabolism

1. D-Glucuronolactone:NAD+ oxidoreductase, EC 1.2.1.3
   2 H2O + NAD + Glucurone => NADH + 3 H+ + D-Glucarate  (cytosol)
2. rxn07489, EC 3.1.3.-
   H2O + L-Galactose 1-phosphate => Phosphate + H+ + L-Galactose  (cytosol)
Subsystem: Ascorbate and aldarate metabolism

1. 4-Trimethylammoniobutanal:NAD+ 1-oxidoreductase, EC 1.2.1.3, 1.2.1.47
   H2O + NAD + 4-Trimethylammoniobutanal => NADH + 2 H+ + gamma-butyrobetaine  (cytosol)
2. 5,10-Methylenetetrahydrofolate:glycine hydroxymethyltransferase, EC 2.1.2.1, 4.1.2.-
   Glycine + 4-Trimethylammoniobutanal <=> 3-Hydroxy-N6,N6,N6-trimethyl-L-lysine  (cytosol)
Subsystem: Lysine degradation

1. (2-Aminoethyl)phosphonate:pyruvate aminotransferase, EC 2.6.1.37
   Pyruvate + Ciliatine <=> L-Alanine + Phosphonoacetaldehyde  (cytosol)
Subsystem: Phosphonate and phosphinate metabolism

1. D-threo-2,4-diaminopentanoate:NADP+ oxidoreductase(phosphorylating), EC 1.2.1.12, 1.4.1.12
   H2O + NADP + 2,4-Diaminopentanoate <=> NADPH + NH3 + H+ + 2-Amino-4-oxopentanoate  (cytosol)
Subsystem: D-Arginine and D-ornithine metabolism

1. 2-Hydroxy-6-oxoocta-2,4,7-trienoate formylhydrolase, EC 3.7.1.9
   H2O + 2-Hydroxy-6-oxoocta-2,4,7-trienoate => H+ + Acrylate + Oxopent-4-enoate  (cytosol)
Subsystem: Styrene degradation

1. 2-Hydroxy-6-oxo-7-methylocta-2,4-dienoate acylhydrolase, EC 3.7.1.-
   H2O + 2-Hydroxy-6-oxo-7-methylocta-2,4-dienoate => H+ + Oxopent-4-enoate + Isobutyrate  (cytosol)
2. 2-Hydroxy-5-methyl-cis,cis-muconic-semialdehyde formylhydrolase, EC 3.7.1.9
   H2O + 2-Hydroxy-5-methyl-cis,cis-muconic semialdehyde => Formate + H+ + 2-Hydroxy-cis-hex-2,4-dienoate  (cytosol)
Subsystem: Xylene degradation

1. D-glycero-D-manno-heptose 1,7-bisphosphate phosphatase, EC 3.1.-.-
   H2O + D-Glycero-D-manno-heptose1-7-bisphosphate => Phosphate + H+ + D-Glycero-D-manno-heptose1-phosphate  (cytosol)
2. Endotoxin Synthesis (lauroyl transferase), EC 2.3.1.-
   kdo2-lipid iva + Dodecanoyl-ACP => Lauroyl-KDO2-lipid IV(A) + ACP  (cytosol)
Subsystem: Lipopolysaccharide biosynthesis

1. FMNH2:NADP+ oxidoreductase, EC 1.5.1.29
   NADPH + FMN + H+ => NADP + FMNH2  (cytosol)
Subsystem: Butirosin and neomycin biosynthesis

1. Aldehyde:NAD+ oxidoreductase, EC 1.2.1.3
   H2O + NAD + Perillaldehyde => NADH + 2 H+ + Perillic acid  (cytosol)
Subsystem: Limonene and pinene degradation

1. S-adenosyl-L-methionine:caffeoyl-CoA 3-O-methyltransferase, EC 2.1.1.104
   S-Adenosyl-L-methionine + 5-Hydroxyferuloyl-CoA <=> S-Adenosyl-homocysteine + H+ + Sinapoyl-CoA  (cytosol)
Subsystem: Phenylpropanoid biosynthesis

1. sedoheptulose-7-phosphate:D-glyceraldehyde-3-phosphate, EC 2.2.1.1
   ribose-5-phosphate + Aminofructose 6-phosphate => Sedoheptulose7-phosphate + Iminoerythrose 4-phosphate  (cytosol)
Subsystem: Biosynthesis of ansamycins

1. aryl-ester hydrolase, EC 3.1.1.2
   Acetate + Quinol => H2O + 4-Hydroxyphenylacetate  (cytosol)
Subsystem: Bisphenol degradation

1. alcohol:NAD+ oxidoreductase, EC 1.1.1.1
   NADH + H+ + 1-Naphthaldehyde => NAD + 1-Naphthalenemethanol  (cytosol)
2. alcohol:NAD+ oxidoreductase, EC 1.1.1.1
   NADH + H+ + 2-Naphthaldehyde => NAD + (2-Naphthyl)methanol  (cytosol)
Subsystem: Naphthalene degradation

1. Trichloroethanol:NAD+ oxidoreductase, EC 1.1.1.1
   NADH + H+ + Chloral hydrate => H2O + NAD + Trichloroethanol  (cytosol)
Subsystem: Metabolism of xenobiotics by cytochrome P450

1. S-adenosyl-L-methionine:precorrin-1 C-methyltransferase, EC 2.1.1.107
   S-Adenosyl-homocysteine + H+ + Precorrin 2 => S-Adenosyl-L-methionine + Precorrin 1  (cytosol)
2. S-adenosyl-L-methionine:uroporphyrinogen-III C-methyltransferase, EC 2.1.1.107
   S-Adenosyl-homocysteine + H+ + Precorrin 1 => S-Adenosyl-L-methionine + UroporphyrinogenIII  (cytosol)
Subsystem: adenosylcobalamin biosynthesis II (aerobic)

1. fatty-acid--CoA ligase (tetradecanoate), EC 6.2.1.3
   ATP + CoA + H+ + Myristic acid => PPi + AMP + Myristoyl-CoA  (cytosol)
Subsystem: long-chain fatty acid activation

1. S-(5-deoxy-D-ribos-5-yl)-L-homocysteine homocysteine-lyase, EC 4.4.1.21
   S-Ribosylhomocysteine => Homocysteine + 4-5-dihydroxy-2-3-pentanedione  (cytosol)
Subsystem: S-adenosyl-L-methionine cycle I

1. Acetyl-CoA:1-alkyl-sn-glycero-3-phosphate 2-O-acetyltransferase, EC 2.3.1.51
   Acyl-CoA + 1-Alkyl-sn-glycero-3-phosphate => CoA + 2-Acyl-1-alkyl-sn-glycero-3-phosphate  (cytosol)
Subsystem: Ether lipid metabolism

1. N-Acetyl-D-galactosaminyl-(N-acetylneuraminyl)-D-galactosyl-D-, EC 3.2.1.52
   H2O + GM2 => N-Acetyl-D-chondrosamine + GM3  (cytosol)
Subsystem: Glycosphingolipid biosynthesis - ganglio series

1. S-adenosyl-L-methionine:methylarsonite As-methyltransferase, EC 2.1.1.137
   S-Adenosyl-L-methionine + Methylarsonite <=> S-Adenosyl-homocysteine + 2 H+ + Cacodylate  (cytosol)
Subsystem: arsenate detoxification I (glutaredoxin)

1. Penicillin hydrolase, EC 3.5.2.6
   H2O + Penam => H+ + Penicilloic acid  (cytosol)
Subsystem: Penicillin and cephalosporin biosynthesis

1. D-Ala-D-Ala dipeptidase, EC 3.4.13.22, 3.4.17.14
   H2O + Ala-Ala <=> 2 D-Alanine  (cytosol)
Subsystem: vancomycin resistance I

1. 2-Oxogluterate dehydrogenase, EC 1.2.4.2, 1.8.1.4, 2.3.1.61
   NAD + CoA + 2-Oxoglutarate => NADH + CO2 + Succinyl-CoA  (cytosol)
Subsystem: superpathway of cytosolic glycolysis (plants), pyruvate dehydrogenase and TCA cycle

1. enoyl-[acyl-carrier-protein] reductase (NADH) (n-C16:0), EC 1.3.1.9
   NADH + H+ + (2E)-Hexadecenoyl-[acp] => NAD + Palmitoyl-ACP  (cytosol)
Subsystem: superpathway of fatty acid biosynthesis II (plant)

1. enoyl-[acyl-carrier-protein] reductase (NADPH) (n-C16:0), EC 1.3.1.10
   NADPH + H+ + (2E)-Hexadecenoyl-[acp] => NADP + Palmitoyl-ACP  (cytosol)
Subsystem: palmitate biosynthesis I (animals and fungi)

1. Spermidine acetyltransferase, EC 2.3.1.57
   Acetyl-CoA + Spermidine => CoA + H+ + N1-Acetylspermidine  (cytosol)
Subsystem: spermine and spermidine degradation I

1. stearoyl-glycerol-3-phosphate O-acyltransferase, EC 2.3.1.15
   Glycerol-3-phosphate + strcoa => CoA + 1-octadecanoyl-sn-glycerol 3-phosphate  (cytosol)
Subsystem: superpathway of phospholipid biosynthesis I (bacteria)

1. 2-dehydro-L-idonate:NADP+ 5-oxidoreductase, EC 1.1.1.274
   NADP + L-Sorbosonate <=> NADPH + H+ + 2,5-diketo-D-gluconate  (cytosol)
Subsystem: ketogluconate metabolism

1. ATP synthase (four protons for one ATP) (periplasm), EC 3.6.3.14, 7.1.2.2
   ADP [cytosol] + Phosphate [cytosol] + 4 H+ [extracellularC] => H2O [cytosol] + ATP [cytosol] + 3 H+ [cytosol]
Subsystem: ATP biosynthesis

1. 4-Methyl-2-oxopentanoate:NAD+ oxidoreductase, EC 1.2.1.25
   ADP + Phosphate + Isovaleryl-CoA => ATP + CoA + Isovaleric acid  (cytosol)
Subsystem: L-leucine degradation I